Degradation of flavonoids - Thermotoga maritima Tma100
KEGG pathway tmq00946
Organism: Thermotoga maritima Tma100 (Prokaryotes > Bacteria > Thermotogota > Thermotoga)
The steps and any description are KEGG's general ones. This genome's genes are matched to them by orthology.
Class: Metabolism > Biosynthesis of other secondary metabolites

Reactions
* Daidzin => Daidzein. Daidzin + H2O <=> Daidzein + beta-D-Glucose (R13051, EC 3.2.1.21). Catalysed by beta-glucosidase: THMB_0072, THMB_0021; beta-glucosidase: THMB_1897.
* Genistin => Genistein. Genistin + H2O <=> Genistein + beta-D-Glucose (R13052, EC 3.2.1.21). Catalysed by beta-glucosidase: THMB_0072, THMB_0021; beta-glucosidase: THMB_1897.
* Isoquercitrin => Quercetin. Isoquercitrin + H2O <=> Quercetin + beta-D-Glucose (R13065, EC 3.2.1.21). Catalysed by beta-glucosidase: THMB_0072, THMB_0021; beta-glucosidase: THMB_1897.
* Naringenin 7-O-beta-D-glucoside => Naringenin. Naringenin 7-O-beta-D-glucoside + H2O <=> Naringenin + beta-D-Glucose (R13081, EC 3.2.1.21). Catalysed by beta-glucosidase: THMB_0072, THMB_0021; beta-glucosidase: THMB_1897.
